Tryptophan metabolism in Saccharomyces cerevisiae S288C
Subsystem of Model Exported from COBRA Toolbox (hongzhonglu/yeast_GEM_multi_omics_analysis), a genome-scale metabolic model of Saccharomyces cerevisiae S288C. It holds 17 reactions and 13 genes.

1. aldehyde dehydrogenase (indole-3-acetaldehyde, NAD) (r_0176)
   H2O + indol-3-ylacetaldehyde + NAD → 2 H+ + indole-3-acetate + NADH  (cytoplasm)
   Genes: ALD4

2. aldehyde dehydrogenase (indole-3-acetaldehyde, NADP) (r_0178)
   H2O + indol-3-ylacetaldehyde + NADP(+) → 2 H+ + indole-3-acetate + NADPH  (cytoplasm)
   Genes: ALD5 or ALD4

3. indole-3-pyruvate decarboxylase (r_0567)
   H+ + indole-3-pyruvate → CO2 + indol-3-ylacetaldehyde  (cytoplasm)
   Genes: PDC6 or PDC1 or PDC5

4. aldehyde dehydrogenase (indole-3-acetaldehyde, NADP) (r_0177)
   H2O + indol-3-ylacetaldehyde + NADP(+) → 2 H+ + indole-3-acetate + NADPH  (cytoplasm)
   Genes: ALD6

5. Indole-3-acetaldehyde:NAD+ oxidoreductase (r_4294)
   H2O + indol-3-ylacetaldehyde + NAD → 2 H+ + indole-3-acetate + NADH  (cytoplasm)
   Genes: HFD1
   Note: added after new annotation (PR #142)

6. L-tryptophan:oxygen 2,3-oxidoreductase (decyclizing) (r_0694)
   L-tryptophan + oxygen → N-formyl-L-kynurenine  (cytoplasm)
   Genes: BNA2

7. N-formyl-L-kynurenine amidohydrolase (r_0762)
   H2O + N-formyl-L-kynurenine → formate + H+ + L-kynurenine  (cytoplasm)
   Genes: BNA7

8. kynureninase (r_0670)
   H2O + L-kynurenine → anthranilate + H+ + L-alanine  (cytoplasm)
   Genes: BNA5

9. kynurenine aminotransferase (r_2112)
   L-kynurenine + pyruvate ⇌ H2O + L-alanine + kynurenic acid  (cytoplasm)
   Genes: BNA3
   Note: MetaNetX ID curated (PR #220) | alternative MetaNetX ID MNXR99596 (PR #220) | model.S(610,847) curated (PR #222)

10. spontaneous kynurenic acid to quinaldic acid (r_2113)
   2 H+ + NADPH + kynurenic acid → H2O + NADP(+) + quinaldic acid  (cytoplasm)
   Note: MetaNetX ID curated (PR #220) | KEGG ID curated (PR #220) | model.S(951,848) curated (PR #222) | model.S(955,848) curated (PR #222) | model.S(610,848) curated (PR #222) | model.S(601,848) curated (PR #222)

11. kynurenine 3-monooxygenase (r_0671)
   H+ + L-kynurenine + NADPH + oxygen → 3-hydroxy-L-kynurenine + H2O + NADP(+)  (cytoplasm)
   Genes: BNA4

12. 3-hydroxy-L-kynurenine hydrolase (r_0045)
   3-hydroxy-L-kynurenine + H2O → 3-hydroxyanthranilate + H+ + L-alanine  (cytoplasm)
   Genes: BNA5
   Note: model.S(601,40) curated (PR #222)

13. 3-hydroxyanthranilate 3,4-dioxygenase (r_0058)
   3-hydroxyanthranilate + oxygen → 2-amino-3-carboxymuconate-6-semialdehyde  (cytoplasm)
   Genes: BNA1
   Note: KEGG ID curated (PR #220) | model.S(601,42) curated (PR #222)

14. spontaneous 2-amino-3-carboxymuconate-6-semialdehyde to quinolinate (r_2114)
   2-amino-3-carboxymuconate-6-semialdehyde → H+ + H2O + quinolinate  (cytoplasm)
   Note: model.S(601,849) curated (PR #222)

15. 3-hydroxykynurenine aminotransferase (2-oxoglutarate) (r_4761)
   2-oxoglutarate + 3-hydroxy-L-kynurenine → H2O + L-glutamate + xanthurenate  (cytoplasm)
   Genes: BNA3
   Note: New rxns from databases curation (PR #304)

16. kynurenine aminotransferase (2-oxoglutarate) (r_4767)
   2-oxoglutarate + L-kynurenine → L-glutamate + 4-(2-aminophenyl)-2,4-dioxobutanoate  (cytoplasm)
   Genes: BNA3
   Note: New rxns from databases curation (PR #304)

17. 5-Hydroxyindoleacetaldehyde:NAD+ oxidoreductase (r_4301)
   H2O + NAD + 5-Hydroxyindoleacetaldehyde ⇌ 2 H+ + NADH + 5-Hydroxyindoleacetate  (cytoplasm)
   Genes: HFD1
   Note: added after new annotation (PR #142) | model.S(601,3662) curated (PR #222)

Genes: BNA5, BNA1, ALD4, ALD6, ALD5, PDC6, PDC1, PDC5, BNA4, BNA2, BNA7, BNA3, HFD1